One subsystem of OCT_reduced_model_CF_WT_P2_Bio141 (LewisLabUCSD/iCHO3K), a genome-scale metabolic model of an organism or community that the file does not name: 32 reactions and 35 genes.

1. 3-Hydroxy-L-kynurenine:2-oxoglutarate aminotransferase, EC 2.6.1.7
   2-oxoglutarate + 3-hydroxy-l-kynurenine → l-glutamate(1-) + 4-(2-amino-3-hydroxyphenyl)-2,4-dioxobutanoate  (mitochondrion)
   Genes: Got2 or LOC100771752 or Kyat3 or Kyat1

2. Spontaneous reaction
   4-(2-amino-3-hydroxyphenyl)-2,4-dioxobutanoate ⇌ h2o + xanthurenic acid  (mitochondrion)

3. Kynurenine-Oxoglutarate Transaminase
   2-oxoglutarate + 3-hydroxy-l-kynurenine ⇌ h2o + l-glutamate(1-) + xanthurenic acid  (mitochondrion)
   Genes: Aadat

4. Kynurenine-Oxoglutarate Transaminase
   2-oxoglutarate + l-kynurenine ⇌ h2o + l-glutamate(1-) + kynurenate  (mitochondrion)
   Genes: Kyat3 or Kyat1

5. 4-(2-Aminophenyl)-2,4-dioxobutanoate dehydratase (mitochondrial)
   4-(2-aminophenyl)-2,4-dioxobutanoate ⇌ h2o + kynurenate  (mitochondrion)

6. 5-Hydroxyindoleacetaldehyde:oxygen oxidoreductase, EC 1.2.3.1
   h2o + o2 + 5-hydroxyindoleacetaldehyde → proton + hydrogen peroxide + 5-hydroxyindoleacetate  (cytosol)
   Genes: LOC100759157 or LOC100760212 or LOC100765484 or LOC113830655 or LOC100760504

7. 5-Hydroxyindoleacetaldehyde:NAD+ oxidoreductase Tryptophan metabolism EC:1.2.1.3
   h2o + nicotinamide adenine dinucleotide + 5-hydroxyindoleacetaldehyde ⇌ 2 proton + nicotinamide adenine dinucleotide - reduced + 5-hydroxyindoleacetate  (cytosol)
   Genes: Aldh7a1 or LOC100757658 or Aldh1b1

8. acetyl-CoA C-acetyltransferase, EC 2.3.1.9
   2 acetyl-coa ⇌ coenzyme a + acetoacetyl-coa  (cytosol)
   Genes: LOC100760000 or LOC103163371

9. acetyl-CoA C-acetyltransferase, mitochondrial
   2 acetyl-coa ⇌ coenzyme a + acetoacetyl-coa  (mitochondrion)
   Genes: (Hadha and Hadhb) or Acat1 or LOC103163371

10. 3-hydroxyacyl-CoA dehydrogenase (acetoacetyl-CoA) (mitochondria), EC 1.1.1.35
   proton + nicotinamide adenine dinucleotide - reduced + acetoacetyl-coa ⇌ nicotinamide adenine dinucleotide + (s)-3-hydroxybutanoyl-coa  (mitochondrion)
   Genes: Hsd17b10 or Hadh or (Hadha and Hadhb)

11. 3-hydroxyacyl-CoA dehydratase (3-hydroxybutanoyl-CoA) (mitochondria), EC 4.2.1.150, 4.2.1.17, 4.2.1.55
   (s)-3-hydroxybutanoyl-coa ⇌ h2o + crotonoyl-coa  (mitochondrion)
   Genes: Auh or (Hadha and Hadhb) or Echs1

12. glutaryl-CoA dehydrogenase (mitochondria), EC 1.3.8.6, 1.3.99.7
   proton + flavin adenine dinucleotide oxidized + glutaryl coenzyme a → co2 + flavin adenine dinucleotide reduced + crotonoyl-coa  (mitochondrion)
   Genes: Gcdh

13. 3-hydroxyacyl-CoA dehydrogenase (acetoacetyl-CoA) (peroxisome), EC 1.1.1.35
   proton + nicotinamide adenine dinucleotide - reduced + acetoacetyl-coa ⇌ nicotinamide adenine dinucleotide + (s)-3-hydroxybutanoyl-coa  (peroxisome)
   Genes: Ehhadh or Hsd17b4

14. 3-hydroxyacyl-CoA dehydratase (3-hydroxybutanoyl-CoA) (perioxisome), EC 4.2.1.150, 4.2.1.17, 4.2.1.55
   (s)-3-hydroxybutanoyl-coa ⇌ h2o + crotonoyl-coa  (peroxisome)
   Genes: Ehhadh or Hsd17b4 or Ech1

15. L-Kynurenine:2-oxoglutarate aminotransferase, mitochondrial, EC 2.6.1.7
   2-oxoglutarate + l-kynurenine → l-glutamate(1-) + 4-(2-aminophenyl)-2,4-dioxobutanoate  (mitochondrion)
   Genes: Got2 or LOC100771752 or Kyat3 or Kyat1

16. Melatonin:oxygen 2,3-dioxygenase (indole-decyclizing), EC 1.13.11.52
   o2 + melatn c → formyl-n-acetyl-5-methoxykynurenamine  (cytosol)
   Genes: Ido2 or Ido1

17. RE2439
   4 proton + 3 melatn c + 4 superoxide anion ⇌ 2 h2o + 3 formyl-n-acetyl-5-methoxykynurenamine  (cytosol)

18. L-Tryptophan:oxygen 2,3-oxidoreductase (decyclizing), EC 1.13.11.11, 1.13.11.52
   o2 + l-tryptophan → l formylkynurenine c11h12n2o4  (cytosol)
   Genes: Tdo2 or Ido2 or Ido1

19. N-Formyl-L-kynurenine amidohydrolase, EC 3.5.1.9
   h2o + l formylkynurenine c11h12n2o4 → proton + formate + l-kynurenine  (cytosol)
   Genes: Afmid

20. kynurenine 3-monooxygenase, EC 1.14.13.9
   proton + o2 + nicotinamide adenine dinucleotide phosphate - reduced + l-kynurenine → h2o + nicotinamide adenine dinucleotide phosphate + 3 hydroxy l kynurenine c10h12n2o4  (cytosol)
   Genes: Kmo

21. 3-Hydroxy-L-kynurenine:2-oxoglutarate aminotransferase, EC 2.6.1.7
   2-oxoglutarate + 3 hydroxy l kynurenine c10h12n2o4 → l-glutamate(1-) + 4-(2-amino-3-hydroxyphenyl)-2,4-dioxobutanoate  (cytosol)
   Genes: Aadat or Kyat1

22. Spontaneous reaction
   4-(2-amino-3-hydroxyphenyl)-2,4-dioxobutanoate ⇌ h2o + xanthurenic acid  (cytosol)

23. Kynurenine-Oxoglutarate Transaminase
   2-oxoglutarate + 3 hydroxy l kynurenine c10h12n2o4 ⇌ h2o + l-glutamate(1-) + xanthurenic acid  (cytosol)
   Genes: Kyat1 or Kyat3 or LOC100771752

24. Kynurenine-Oxoglutarate Transaminase
   2-oxoglutarate + l-kynurenine ⇌ h2o + l-glutamate(1-) + 4-hydroxy-2-quinolinecarboxylic acid  (cytosol)
   Genes: Kyat1 or Kyat3 or LOC100771752

25. 4-(2-Aminophenyl)-2,4-dioxobutanoate dehydratase
   4-(2-aminophenyl)-2,4-dioxobutanoate ⇌ h2o + 4-hydroxy-2-quinolinecarboxylic acid  (cytosol)

26. 3-Hydroxy-L-kynurenine hydrolase, EC 3.7.1.3
   h2o + 3 hydroxy l kynurenine c10h12n2o4 → l-alanine + 3 hydroxyanthranilate c7h7no3  (cytosol)
   Genes: LOC100771448

27. 3-hydroxyanthranilate 3,4-dioxygenase, EC 1.13.11.6
   o2 + 3 hydroxyanthranilate c7h7no3 → proton + 2 amino 3 carboxymuconate semialdehyde c7h6no5  (cytosol)
   Genes: Haao

28. picolinic acid decarboxylase, EC 4.1.1.45
   proton + 2 amino 3 carboxymuconate semialdehyde c7h6no5 → co2 + 2-aminomuconate 6-semialdehyde  (cytosol)
   Genes: Acmsd

29. 2-Aminomuconate semialdehyde:NAD+ 6-oxidoreductase Tryptophan metabolism EC:1.2.1.32
   h2o + nicotinamide adenine dinucleotide + 2-aminomuconate 6-semialdehyde ⇌ 2 proton + nicotinamide adenine dinucleotide - reduced + 2-aminomuconate  (cytosol)

30. 2-aminomuconate reductase, EC 1.5.1.-
   proton + h2o + nicotinamide adenine dinucleotide phosphate - reduced + 2-aminomuconate → ammonium + nicotinamide adenine dinucleotide phosphate + 2 oxoadipate c6h6o5  (cytosol)

31. 2-oxoadipate shuttle (cytosol/mitochondria)
   2-oxoglutarate [mitochondrion] + 2 oxoadipate c6h6o5 [cytosol] ⇌ 2-oxoglutarate [cytosol] + 2 oxoadipate c6h6o5 [mitochondrion]
   Genes: Slc25a21

32. L-Kynurenine:2-oxoglutarate aminotransferase, EC 2.6.1.7
   2-oxoglutarate + l-kynurenine → l-glutamate(1-) + 4-(2-aminophenyl)-2,4-dioxobutanoate  (cytosol)
   Genes: Aadat or Kyat1

Subsystem: TRYPTOPHAN METABOLISM